# Quorum sensing - Sulfolobus acidocaldarius DSM 639
KEGG pathway sai02024
Organism: Sulfolobus acidocaldarius DSM 639 (Prokaryotes > Archaea > Thermoproteota > Sulfolobus)
Derived from the reference map by orthology, which does not show that the pathway is active here.
Class: Cellular Processes > Cellular community - prokaryotes

Genes:
* trpE (Saci_1425): anthranilate synthase component I [K01657; EC 4.1.3.27]
* trpGD (Saci_1426): anthranilate synthase component II [K01658; EC 4.1.3.27]
* fadD (Saci_1966): long-chain-fatty-acid-CoA ligase [K01897; EC 6.2.1.3]
* Saci_2207: 4-coumarate-CoA ligase 1 [K01897; EC 6.2.1.3]
* Saci_1038: universally conserved protein [K02035]
* Saci_1037: peptide transport system permease protein [K02033]
* Saci_1762: binding-protein-dependent transporter [K02033]
* Saci_1036: peptide transport system permease protein [K02034]
* appC (Saci_1763): oligopeptide transport system permease protein [K02034]
* Saci_1035: ABC transporter [K02031]
* Saci_1764: ABC transporter [K02031]
* Saci_1034: ABC transporter [K02032]
* Saci_1765: ABC transporter [K02032]
* secY (Saci_0574): preprotein translocase SecY subunit [K03076]
* Saci_1462: signal recognition particle [K03110]
* Saci_1310: signal recognition 54 kDa protein [K03106; EC 3.6.5.4]
